SRR9206423.asm1 (Gibbons-Lab/2021_microbiome_course_data): Carbohydrates and related molecules
Organism: an organism or community that the file does not name
11 reactions and 8 genes.
The model file names no subsystems; reactions are grouped by the subsystem or pathway that their identifiers have in BiGG, VMH, KEGG or MetaCyc, so a group may be only a fragment of its pathway.

- Aminoacetaldehyde C2H5NO + H2O + NAD+ -> Glycine + 2 H+ + NADH in the cytosol. Aldehyde dehydrogenase  aminoacetaldehyde  NAD, no gene assigned.
- L-Arabinose + H+ + NADPH <-> L Arabinitol + NADP+ in the cytosol. Arabinose reductase (EC 1.1.1.2, 1.1.1.21), encoded by k141_43_128.
- D Galactarate -> 5 Dehydro 4 deoxy D glucarate + H2O in the cytosol. Galactarate dehydratase (EC 4.2.1.42), encoded by k141_11_51.
- 5 Dehydro 4 deoxy D glucarate -> 2 Hydroxy 3 oxopropanoate + Pyruvate in the cytosol. 5 dehydro 4 deoxyglucarate aldolase (EC 4.1.2.20), no gene assigned.
- (R)-Glycerate + NAD+ <-> 2 Hydroxy 3 oxopropanoate + H+ + NADH in the cytosol. 2 hydroxy 3 oxopropionate reductase  NAD (EC 1.1.1.60), no gene assigned.
- 2 Glyoxylate + H+ -> 2 Hydroxy 3 oxopropanoate + CO2 in the cytosol. Glyoxalate carboligase (EC 4.1.1.47), encoded by k141_66_18.
- ATP + D Gluconate <-> 6-Phospho-D-gluconate + ADP + H+ in the cytosol. Gluconokinase (EC 2.7.1.12), encoded by k141_12_150.
- 2-Inosose + ATP -> ADP + Dihydroxyacetone phosphate + 2 H+ + Malonate semialdehyde in the cytosol. Inositol catabolic reactions  lumped, encoded by k141_66_18 and k141_89_32.
- Alpha L Arabinan + 3 H2O -> 3 L-Arabinose in the extracellular space. Alpha N arabinofuranosidase, encoded by k141_27_65.
- Beta D glucose 6 phosphate <-> Beta D Glucose 1 phosphate in the cytosol. B phosphoglucomutase (EC 5.4.2.6), encoded by k141_137_292.
- FADH2 [cytosol] + 2 H+ [extracellular space] + Menaquinone 7 [cytosol] -> FAD [cytosol] + 2 H+ [cytosol] + Menaquinol 7 [cytosol]. Succinate dehydrogenase, encoded by k141_25_95.

Genes: k141_43_128, k141_11_51, k141_66_18, k141_12_150, k141_89_32, k141_27_65, k141_137_292, k141_25_95